Reactions with no subsystem in an organism or community that the file does not name (part 9 of 10)
Subsystem of Model Exported from COBRA Toolbox (pwendering/COMMIT), a genome-scale metabolic model of an organism or community that the file does not name. It holds 2029 reactions and 1324 genes.

1615. MNXR122929_c
   H+ + NADH + a (2E)-but-2-enoyl-[acp] => Butyryl ACP + NAD+  (cytosol)
   Genes: Soil531|Soil531.peg.1429

1616. MNXR108883_c
   2 H+ + NADH + But-2-enoyl-[acyl-carrier protein] => Butyryl ACP + NAD+  (cytosol)
   Genes: (Soil531|Soil531.peg.4172 and Soil531|Soil531.peg.4173) or Soil531|Soil531.peg.4836 or (Soil531|Soil531.peg.1997 and Soil531|Soil531.peg.4174)

1617. MNXR100555_c
   (3S)-3-Hydroxyadipyl-CoA + NAD+ <=> H+ + NADH + 3-Oxoadipyl-CoA  (cytosol)
   Genes: Soil531|Soil531.peg.2937 (can also be spontaneous)

1618. MNXR108282_c
   3 H2O + 3 NADP+ + 2 hydrogen selenide => 5 H+ + selenite + 3 NADPH  (cytosol)
   Genes: Soil531|Soil531.peg.1182

1619. MNXR138196_c
   L Cystathionine + H2O => Ammonium + Pyruvate + L-Homocysteine  (cytosol)
   Genes: Soil531|Soil531.peg.1 or Soil531|Soil531.peg.3623 or Soil531|Soil531.peg.3704

1620. MNXR115670_c
   CoA + ATP + a 2,3,4-saturated fatty acid => Diphosphate + AMP + a 2,3,4-saturated fatty acyl CoA  (cytosol)
   Genes: Soil531|Soil531.peg.274

1621. MNXR115669_c
   H+ + a 2,3,4-saturated fatty acyl CoA + an oxidized electron-transfer flavoprotein => a trans-2-enoyl-CoA + a reduced electron-transfer flavoprotein  (cytosol)
   Genes: Soil531|Soil531.peg.572 or Soil531|Soil531.peg.432 or Soil531|Soil531.peg.2798

1622. MNXR124066_c
   H+ + a trans-2-enoyl-CoA + NADPH => NADP+ + a 2,3,4-saturated fatty acyl CoA  (cytosol)
   Genes: Soil531|Soil531.peg.3737

1623. MNXR95247_c
   N-Acetyl-D-mannosamine <=> N-Acetyl-D-glucosamine  (cytosol)
   Genes: Soil531|Soil531.peg.869 or Soil531|Soil531.peg.629

1624. MNXR95249_c
   N-Acetyl-D-glucosamine + ATP => H+ + N-Acetyl-D-glucosamine 6-phosphate + ADP  (cytosol)
   Genes: (Soil531|Soil531.peg.3200 and Soil531|Soil531.peg.3684) or (Soil531|Soil531.peg.3684 and Soil531|Soil531.peg.4471) or (Soil531|Soil531.peg.4597 and Soil531|Soil531.peg.4598)

1625. MNXR109391_c
   2 N-Acetyl-D-glucosamine + Protein N(pi)-phospho-L-histidine => a [protein]-L-histidine + 2 N-Acetyl-D-glucosamine 6-phosphate  (cytosol)
   Genes: Soil531|Soil531.peg.4917 or Soil531|Soil531.peg.4225 or Soil531|Soil531.peg.4366 or Soil531|Soil531.peg.5390 or Soil531|Soil531.peg.1812

1626. MNXR107122_c
   ATP + Butyrate <=> Butanoyl phosphate + ADP  (cytosol)
   Genes: Soil531|Soil531.peg.5871

1627. MNXR142034_c
   NAD+ + 3 Isopropylmalate <=> H+ + NADH + 3-Carboxy-4-methyl-2-oxopentanoate  (cytosol)
   Genes: Soil531|Soil531.peg.2615

1628. MNXR113436_c
   NAD+ + 3-Carboxy-2-hydroxy-4-methylpentanoate => NADH + CO2 + 4-Methyl-2-oxopentanoate  (cytosol)
   Genes: Soil531|Soil531.peg.1201

1629. MNXR100904_c
   (R)-2,3-Dihydroxy-3-methylbutanoate + NADP+ <=> H+ + 2 Oxo 3 hydroxyisovalerate + NADPH  (cytosol)
   Genes: Soil531|Soil531.peg.1895 or Soil531|Soil531.peg.3954 or Soil531|Soil531.peg.3338

1630. MNXR107914_c
   ALCTT <=> 2 Oxo 3 hydroxyisovalerate  (cytosol)
   Genes: Soil531|Soil531.peg.2291 or (Soil531|Soil531.peg.2292 and Soil531|Soil531.peg.869) or Soil531|Soil531.peg.629

1631. MNXR134439_c
   NADP+ + 2 3 Dihydroxy isovalerate <=> H+ + 2 Oxo 3 hydroxyisovalerate + NADPH  (cytosol)
   Genes: Soil531|Soil531.peg.3075 or Soil531|Soil531.peg.4140 or Soil531|Soil531.peg.573

1632. MNXR100906_c
   (S)-2-Acetolactate <=> 2 Oxo 3 hydroxyisovalerate  (cytosol)
   Genes: Soil531|Soil531.peg.2144 or Soil531|Soil531.peg.4747

1633. MNXR95065_c
   H+ + NADPH + 5-Dehydro-D-gluconate => D-Gluconate + NADP+  (cytosol)
   Genes: Soil531|Soil531.peg.700

1634. MNXR101876_c
   H+ + NADH + 2-Demethylmenaquinone 8 => 2-Demethylmenaquinol 8 + NAD+  (cytosol)
   Genes: Soil531|Soil531.peg.701

1635. MNXR101893_c
   H+ + 2-Demethylmenaquinone 8 + NADPH => NADP+ + 2-Demethylmenaquinol 8  (cytosol)
   Genes: Soil531|Soil531.peg.1513 or Soil531|Soil531.peg.2682 or Soil531|Soil531.peg.270 or Soil531|Soil531.peg.4535

1636. MNXR100789_c
   Isocitrate => Succinate + Glyoxylate  (cytosol)
   Genes: Soil531|Soil531.peg.2683 or Soil531|Soil531.peg.2868

1637. MNXR105340_c
   NADP+ + Isocitrate <=> H+ + Oxalosuccinate + NADPH  (cytosol)
   Genes: Soil531|Soil531.peg.5790

1638. MNXR105305_c
   H+ + Oxalosuccinate => CO2 + 2-Oxoglutarate  (cytosol)
   Genes: Soil531|Soil531.peg.664 or Soil531|Soil531.peg.2654

1639. MNXR123084_c
   D-threo-isocitrate + NADP+ <=> H+ + Oxalosuccinate + NADPH  (cytosol)
   Genes: Soil531|Soil531.peg.1934

1640. MNXR95387_c
   Isocitrate <=> H2O + cis Aconitate  (cytosol)
   Genes: Soil531|Soil531.peg.1429

1641. MNXR95386_c
   Citrate <=> H2O + cis Aconitate  (cytosol)
   Genes: Soil531|Soil531.peg.5916

1642. MNXR115664_c
   H2O + cis Aconitate <=> D-threo-isocitrate  (cytosol)
   Genes: Soil531|Soil531.peg.572 or Soil531|Soil531.peg.432 or Soil531|Soil531.peg.2798

1643. MNXR118496_c
   Citrate <=> D-threo-isocitrate  (cytosol)
   Genes: Soil531|Soil531.peg.2838

1644. MNXR115984_c
   D-threo-isocitrate + NAD+ => NADH + CO2 + 2-Oxoglutarate  (cytosol)
   Genes: Soil531|Soil531.peg.3927

1645. MNXR100632_c
   3-Hydroxy-2-methylpropanoate + NAD+ => H+ + NADH + 2R 2 Methyl 3 oxopropanoate  (cytosol)
   Genes: Soil531|Soil531.peg.280

1646. MNXR101663_c
   CoA + 2R 2 Methyl 3 oxopropanoate + NAD+ => NADH + CO2 + Propanoyl-CoA  (cytosol)
   Genes: Soil531|Soil531.peg.1563

1647. MNXR100634_c
   3-Hydroxy-2-methylpropanoate + NAD+ <=> H+ + NADH + 3 Oxo 2 methylpropanoate  (cytosol)
   Genes: Soil531|Soil531.peg.2653

1648. MNXR114956_c
   CoA + H2O + 3 Oxo 2 methylpropanoate + NAD+ => H+ + NADH + Bicarbonate + Propanoyl-CoA  (cytosol)
   Genes: Soil531|Soil531.peg.1281 or Soil531|Soil531.peg.3699

1649. MNXR102390_c
   Butanoyl-CoA + Phosphate => CoA + Butanoyl phosphate  (cytosol)
   Genes: Soil531|Soil531.peg.2092 or Soil531|Soil531.peg.2463

1650. MNXR96320_c
   Butanal + CoA + NAD+ <=> H+ + NADH + Butanoyl-CoA  (cytosol)
   Genes: Soil531|Soil531.peg.835 or Soil531|Soil531.peg.3746

1651. MNXR97143_c
   LL-2,6-Diaminoheptanedioate <=> Meso-2,6-Diaminoheptanedioate  (cytosol)
   Genes: Soil531|Soil531.peg.4104 or Soil531|Soil531.peg.4875

1652. MNXR97141_c
   H+ + Meso-2,6-Diaminoheptanedioate => CO2 + L-Lysine  (cytosol)
   Genes: Soil531|Soil531.peg.3458

1653. MNXR101256_c
   H+ + L-Lysine => CO2 + 1,5-Diaminopentane  (cytosol)

1654. MNXR101258_c
   O2 + L-Lysine => H+ + CO2 + H2O + 5-Aminopentanamide  (cytosol)
   Genes: Soil531|Soil531.peg.456

1655. MNXR95868_c
   H2O + 5-Aminopentanamide => Ammonium + 5-Aminopentanoate  (cytosol)
   Genes: Soil531|Soil531.peg.869

1656. MNXR95421_c
   NADP+ + R Acetoin => H+ + Diacetyl + NADPH  (cytosol)
   Genes: Soil531|Soil531.peg.342 and Soil531|Soil531.peg.4131 and Soil531|Soil531.peg.4132

1657. MNXR107844_c
   BDOH + NAD+ <=> H+ + NADH + R Acetoin  (cytosol)
   Genes: Soil531|Soil531.peg.5340 or Soil531|Soil531.peg.721

1658. MNXR113841_c
   NAD+ + (R,S)-2,3-butanediol <=> H+ + NADH + R Acetoin  (cytosol)
   Genes: Soil531|Soil531.peg.100 or Soil531|Soil531.peg.3315 or Soil531|Soil531.peg.2144 or Soil531|Soil531.peg.4747 or Soil531|Soil531.peg.451 or Soil531|Soil531.peg.315

1659. MNXR118204_c
   H+ + Decanoyl CoA + an oxidized electron-transfer flavoprotein => Trans-Dec-2-enoyl-CoA + a reduced electron-transfer flavoprotein  (cytosol)
   Genes: Soil531|Soil531.peg.2796 or Soil531|Soil531.peg.435

1660. MNXR109095_c
   FAD + Decanoyl CoA <=> FADH2 + Trans-Dec-2-enoyl-CoA  (cytosol)
   Genes: Soil531|Soil531.peg.3234

1661. MNXR118595_c
   H+ + Hexanoyl CoA + an oxidized electron-transfer flavoprotein => Trans-Hex-2-enoyl-CoA + a reduced electron-transfer flavoprotein  (cytosol)
   Genes: Soil531|Soil531.peg.317 or Soil531|Soil531.peg.100

1662. MNXR95308_c
   H+ + NADH + Trans-Hex-2-enoyl-CoA => Hexanoyl-CoA (n-C6:0CoA) + NAD+  (cytosol)
   Genes: Soil531|Soil531.peg.1013 or Soil531|Soil531.peg.2605 or Soil531|Soil531.peg.3421

1663. MNXR95303_c
   Hexanoyl-CoA (n-C6:0CoA) + FAD <=> FADH2 + Trans-Hex-2-enoyl-CoA  (cytosol)
   Genes: Soil531|Soil531.peg.1408

1664. MNXR97360_c
   (R)-2,3-Dihydroxy-3-methylpentanoate => H2O + R 2 Oxo 3 methylpentanoate  (cytosol)
   Genes: Soil531|Soil531.peg.3695 or Soil531|Soil531.peg.5128

1665. MNXR100816_c
   H2O + L-Isoleucine + NAD+ <=> H+ + NADH + Ammonium + R 2 Oxo 3 methylpentanoate  (cytosol)
   Genes: Soil531|Soil531.peg.705

1666. MNXR95768_c
   2 H+ + 2 H2O + Allantoate => CO2 + 2 Ammonium + (-)-Ureidoglycolate  (cytosol)
   Genes: Soil531|Soil531.peg.119 or Soil531|Soil531.peg.5457

1667. MNXR107497_c
   2 H+ + H2O + Allantoate => CO2 + Ammonium + (S)-ureidoglycine  (cytosol)
   Genes: Soil531|Soil531.peg.119

1668. MNXR112934_c
   H+ + NADH + O2 + Urate => 5 Hydroxyisourate + H2O + NAD+  (cytosol)
   Genes: Soil531|Soil531.peg.3175

1669. MNXR134600_c
   5 Hydroxyisourate + H2O => H+ + CO2 + Allantoin  (cytosol)
   Genes: Soil531|Soil531.peg.3994 or Soil531|Soil531.peg.1493 or Soil531|Soil531.peg.5222 or Soil531|Soil531.peg.4004 or Soil531|Soil531.peg.4774 or Soil531|Soil531.peg.4002 or Soil531|Soil531.peg.4769 or Soil531|Soil531.peg.3997 or Soil531|Soil531.peg.1491 or Soil531|Soil531.peg.5221 or Soil531|Soil531.peg.1492 or Soil531|Soil531.peg.4003 or Soil531|Soil531.peg.4770 or Soil531|Soil531.peg.3993 or Soil531|Soil531.peg.1912 or Soil531|Soil531.peg.3995 or Soil531|Soil531.peg.4771 or Soil531|Soil531.peg.1489 or Soil531|Soil531.peg.4000 or Soil531|Soil531.peg.5218 or Soil531|Soil531.peg.3048 or Soil531|Soil531.peg.915

1670. MNXR100652_c
   5 Hydroxyisourate + H2O => H+ + 5 Hydroxy 2 oxo 4 ureido 2 5 dihydro 1H imidazole 5 carboxylate  (cytosol)
   Genes: Soil531|Soil531.peg.113

1671. MNXR110386_c
   H+ + 5 Hydroxy 2 oxo 4 ureido 2 5 dihydro 1H imidazole 5 carboxylate => CO2 + (S)-(+)-allantoin  (cytosol)
   Genes: Soil531|Soil531.peg.1416

1672. MNXR107498_c
   H2O + (S)-(+)-allantoin => H+ + Allantoate  (cytosol)
   Genes: Soil531|Soil531.peg.835

1673. MNXR105144_c
   H2O + O2 + Urate => 5 Hydroxyisourate + Hydrogen peroxide  (cytosol)
   Genes: Soil531|Soil531.peg.2961

1674. MNXR140151_c
   S-Ribosyl-L-homocysteine => autoinducer 2 + L-Homocysteine  (cytosol)
   Genes: Soil531|Soil531.peg.2301

1675. MNXR139535_c
   H2O + Farnesyl diphosphate + Heme <=> H+ + Diphosphate + hemeO  (cytosol)
   Genes: Soil531|Soil531.peg.5916

1676. MNXR115959_c
   H2O + Protoheme + Farnesyl diphosphate => Diphosphate + hemeO  (cytosol)
   Genes: Soil531|Soil531.peg.2570

1677. MNXR102415_c
   H+ + NADPH + Acrylyl CoA => NADP+ + Propanoyl-CoA  (cytosol)
   Genes: Soil531|Soil531.peg.245

1678. MNXR113527_c
   H+ + NADH + Acrylyl CoA => NAD+ + Propanoyl-CoA  (cytosol)
   Genes: Soil531|Soil531.peg.1957 or Soil531|Soil531.peg.144 or Soil531|Soil531.peg.5239

1679. MNXR100541_c_3
   (S)-3-Hydroxybutanoyl-CoA + NAD+ => H+ + NADH + Acetoacetyl-CoA  (cytosol)
   Genes: Soil531|Soil531.peg.4493

1680. R12060_c
   2 a [protein]-L-cysteine + 5-Carboxy-1-(5-O-phospho-beta-D-ribofuranosyl)pyridin-1-ium-3-carbonyl adenylate <=> AMP + [Protein]-S-[5-carboxy-1-(5-O-phosphono-beta-D-ribofuranosyl)pyridin-1-ium-3-carbonyl]-L-cysteine  (cytosol)
   Genes: Soil531|Soil531.peg.1513

1681. R12061_c
   [Protein]-S-[5-carboxy-1-(5-O-phosphono-beta-D-ribofuranosyl)pyridin-1-ium-3-carbonyl]-L-cysteine <=> [Protein]-dehydroalanine + Pyridinium-3-carboxy-5-thiocarboxylic acid mononucleotide  (cytosol)
   Genes: Soil531|Soil531.peg.1513

1682. R12062_c
   ATP + 2 a [protein]-L-cysteine + Pyridinium-3,5-biscarboxylic acid mononucleotide <=> Diphosphate + AMP + [Protein]-dehydroalanine + Pyridinium-3-carboxy-5-thiocarboxylic acid mononucleotide  (cytosol)
   Genes: Soil531|Soil531.peg.1513

1683. MNXR95304_c
   FAD + Octanoyl-CoA (n-C8:0CoA) <=> FADH2 + Trans-Oct-2-enoyl-CoA  (cytosol)
   Genes: Soil531|Soil531.peg.3235 or Soil531|Soil531.peg.3236

1684. MNXR95377_c
   H2O + N2-Acetyl-L-ornithine => Acetate + Ornithine  (cytosol)
   Genes: Soil531|Soil531.peg.638

1685. MNXR138013_c
   CoA + H2O => 2 H+ + Adenosine 3',5'-bisphosphate + Pantetheine 4'-phosphate  (cytosol)
   Genes: Soil531|Soil531.peg.2976

1686. MNXR95450_c
   AMP + ATP <=> 2 ADP  (cytosol)
   Genes: Soil531|Soil531.peg.5759

1687. MNXR95444_c
   ATP => Diphosphate + CAMP  (cytosol)
   Genes: Soil531|Soil531.peg.5557

1688. MNXR95886_c
   H2O + CAMP => H+ + AMP  (cytosol)
   Genes: (Soil531|Soil531.peg.3690 and Soil531|Soil531.peg.3691) or (Soil531|Soil531.peg.3691 and Soil531|Soil531.peg.4643) or (Soil531|Soil531.peg.2908 and Soil531|Soil531.peg.3690 and Soil531|Soil531.peg.3691) or (Soil531|Soil531.peg.4640 and Soil531|Soil531.peg.4641 and Soil531|Soil531.peg.4642 and Soil531|Soil531.peg.4643)

1689. MNXR95546_c
   H2O + N-Acetyl-D-glucosamine(anhydrous)N-Acetylmuramyl-tetrapeptide => N-Acetyl-D-glucosamine(anhydrous)N-Acetylmuramic acid + L-alanine-D-glutamate-meso-2,6-diaminoheptanedioate-D-alanine  (cytosol)
   Genes: Soil531|Soil531.peg.4339 or Soil531|Soil531.peg.4364

1690. MNXR95550_c
   H2O + N-Acetyl-D-glucosamine(anhydrous)N-Acetylmuramic acid => N-Acetyl-D-glucosamine + 1,6-anhydrous-N-Acetylmuramate  (cytosol)
   Genes: Soil531|Soil531.peg.4853

1691. MNXR95840_c
   H2O + ATP + 1,6-anhydrous-N-Acetylmuramate => H+ + ADP + N-acetylmuramate 6-phosphate  (cytosol)
   Genes: Soil531|Soil531.peg.1051 or Soil531|Soil531.peg.2391

1692. MNXR95273_c
   H2O + N-acetylmuramate 6-phosphate => D-Lactate + N-Acetyl-D-glucosamine 6-phosphate  (cytosol)
   Genes: Soil531|Soil531.peg.3684

1693. MNXR95049_c
   H2O + L-alanine-D-glutamate-meso-2,6-diaminoheptanedioate-D-alanine => D-Alanine + L-alanine-D-glutamate-meso-2,6-diaminoheptanedioate  (cytosol)
   Genes: (Soil531|Soil531.peg.1491 and Soil531|Soil531.peg.3993 and Soil531|Soil531.peg.4774) or (Soil531|Soil531.peg.1491 and Soil531|Soil531.peg.4774 and Soil531|Soil531.peg.5221)

1694. MNXR101002_c
   H2O + L-alanine-D-glutamate-meso-2,6-diaminoheptanedioate => L-alanine-D-glutamate + Meso-2,6-Diaminoheptanedioate  (cytosol)

1695. MNXR95690_c
   L-alanine-D-glutamate <=> L-alanine-L-glutamate  (cytosol)
   Genes: Soil531|Soil531.peg.1893 or Soil531|Soil531.peg.5123 or Soil531|Soil531.peg.5902

1696. MNXR101011_c
   H2O + L-alanine-L-glutamate => L-Alanine + L-Glutamate  (cytosol)
   Genes: Soil531|Soil531.peg.100 or Soil531|Soil531.peg.1750 or Soil531|Soil531.peg.315 or Soil531|Soil531.peg.5338

1697. MNXR95547_c
   H2O + N-Acetyl-D-glucosamine(anhydrous)N-Acetylmuramyl-tetrapeptide => D-Alanine + N-Acetyl-D-glucosamine(anhydrous)N-Acetylmuramyl-tripeptide  (cytosol)

1698. MNXR95543_c
   H2O + N-Acetyl-D-glucosamine(anhydrous)N-Acetylmuramyl-tripeptide => N-Acetyl-D-glucosamine(anhydrous)N-Acetylmuramic acid + L-alanine-D-glutamate-meso-2,6-diaminoheptanedioate  (cytosol)
   Genes: Soil531|Soil531.peg.4339 or Soil531|Soil531.peg.4364

1699. MNXR95548_c
   H2O + N-Acetyl-D-glucosamine(anhydrous)N-Acetylmuramyl-tetrapeptide => N-Acetyl-D-glucosamine + 1,6-anhydrous-N-Acetylmuramyl-tetrapeptide  (cytosol)

1700. MNXR95793_c
   H2O + 1,6-anhydrous-N-Acetylmuramyl-tetrapeptide => L-alanine-D-glutamate-meso-2,6-diaminoheptanedioate-D-alanine + 1,6-anhydrous-N-Acetylmuramate  (cytosol)
   Genes: Soil531|Soil531.peg.4772

1701. MNXR95794_c
   H2O + 1,6-anhydrous-N-Acetylmuramyl-tetrapeptide => D-Alanine + 1,6-anhydrous-N-Acetylmuramyl-tripeptide  (cytosol)

1702. MNXR95792_c
   H2O + 1,6-anhydrous-N-Acetylmuramyl-tripeptide => L-alanine-D-glutamate-meso-2,6-diaminoheptanedioate + 1,6-anhydrous-N-Acetylmuramate  (cytosol)
   Genes: Soil531|Soil531.peg.4339

1703. MNXR138040_c
   NAD+ + Butanol <=> H+ + NADH + Butanal  (cytosol)
   Genes: Soil531|Soil531.peg.888

1704. MNXR95755_c
   Butanal + H2O + NAD+ => 2 H+ + NADH + Butyrate (n-C4:0)  (cytosol)
   Genes: Soil531|Soil531.peg.100 or Soil531|Soil531.peg.5338

1705. MNXR96349_c
   Butyrate (n-C4:0) + ATP => Butanoyl phosphate + ADP  (cytosol)
   Genes: Soil531|Soil531.peg.2779 and Soil531|Soil531.peg.2780 and Soil531|Soil531.peg.2781

1706. MNXR95728_c
   H+ + NADH + Butanal <=> n Butanol + NAD+  (cytosol)
   Genes: Soil531|Soil531.peg.19 and Soil531|Soil531.peg.19

1707. MNXR95729_c
   n Butanol + NADP+ <=> H+ + Butanal + NADPH  (cytosol)
   Genes: Soil531|Soil531.peg.3257 or Soil531|Soil531.peg.4956

1708. MNXR138041_c
   NADP+ + Butanol => H+ + Butanal + NADPH  (cytosol)
   Genes: Soil531|Soil531.peg.100 or Soil531|Soil531.peg.5338

1709. MNXR96056_e
   L-Asparagine + H2O => Ammonium + L-Aspartate  (extracellular space)
   Genes: Soil531|Soil531.peg.3946

1710. MNXR96130_c
   H+ + H2O + ATP => Ammonium + ITP  (cytosol)
   Genes: Soil531|Soil531.peg.3351

1711. MNXR96241_e
   Cellobiose + H2O => 2 D-Glucose  (extracellular space)
   Genes: Soil531|Soil531.peg.1436 or Soil531|Soil531.peg.4081

1712. MNXR96242_c
   H2O + 6pgg c => D-Glucose 6-phosphate + D-Glucose  (cytosol)
   Genes: Soil531|Soil531.peg.5347

1713. MNXR96466_c
   Cobinamide + H2O + ATP => Diphosphate + Phosphate + Adenosyl cobinamide  (cytosol)
   Genes: Soil531|Soil531.peg.688

1714. MNXR138162_c
   H2O + ATP + Cob(I)alamin => Diphosphate + Adenosylcobalamin + Phosphate  (cytosol)
   Genes: Soil531|Soil531.peg.2321 or Soil531|Soil531.peg.463 or (Soil531|Soil531.peg.2321 and Soil531|Soil531.peg.2322) or (Soil531|Soil531.peg.3974 and Soil531|Soil531.peg.3975)

1715. MNXR96697_c
   NAD+ + Choline => H+ + NADH + Betaine aldehyde  (cytosol)
   Genes: Soil531|Soil531.peg.3314

1716. MNXR112092_c
   NADP+ + Choline <=> H+ + Betaine aldehyde + NADPH  (cytosol)
   Genes: Soil531|Soil531.peg.2759

1717. MNXR96698_c
   FAD + Choline => FADH2 + Betaine aldehyde  (cytosol)
   Genes: Soil531|Soil531.peg.4480

1718. MNXR96803_c
   H+ + H2O + CMP => Ammonium + UMP  (cytosol)
   Genes: none (spontaneous)

1719. MNXR96880_c
   2 H+ + O2 + Coproporphyrinogen III => 2 CO2 + 2 H2O + Protoporphyrinogen IX  (cytosol)
   Genes: Soil531|Soil531.peg.4127 or Soil531|Soil531.peg.4480 or (Soil531|Soil531.peg.1996 and Soil531|Soil531.peg.1997)

1720. MNXR97091_c
   ATP + 1,2-Diacyl-sn-glycerol (didodecanoyl, n-C12:0) => H+ + ADP + 1,2-didodecanoyl-sn-glycerol 3-phosphate  (cytosol)
   Genes: Soil531|Soil531.peg.5806

1721. MNXR97092_c
   1,2-Diacyl-sn-glycerol (ditetradecanoyl, n-C14:0) + ATP => H+ + 1,2-ditetradecanoyl-sn-glycerol 3-phosphate + ADP  (cytosol)
   Genes: Soil531|Soil531.peg.5806

1722. MNXR97093_c
   ATP + 1,2-Diacyl-sn-glycerol (ditetradec-7-enoyl, n-C14:1) => H+ + ADP + 1,2-ditetradec-7-enoyl-sn-glycerol 3-phosphate  (cytosol)
   Genes: Soil531|Soil531.peg.5806

1723. MNXR97094_c
   ATP + 1,2-Diacyl-sn-glycerol (dihexadecanoyl, n-C16:0) => H+ + 1,2-dihexadecanoyl-sn-glycerol 3-phosphate + ADP  (cytosol)
   Genes: Soil531|Soil531.peg.5806

1724. MNXR97097_c
   ATP + 1,2-Diacyl-sn-glycerol (dihexadec-9-enoyl, n-C16:1) => H+ + ADP + 1,2-dihexadec-9-enoyl-sn-glycerol 3-phosphate  (cytosol)
   Genes: Soil531|Soil531.peg.5806

1725. MNXR97098_c
   ATP + 1,2-Diacyl-sn-glycerol (dioctadecanoyl, n-C18:0) => H+ + 1,2-dioctadecanoyl-sn-glycerol 3-phosphate + ADP  (cytosol)
   Genes: Soil531|Soil531.peg.5806

1726. MNXR97353_c
   2 GTP => 2 Diphosphate + Cyclic diguanosine monophosphate  (cytosol)

1727. MNXR96524_c
   H2O + Cyclic diguanosine monophosphate => H+ + 5-Phosphoguanylyl(3->5)guanosine  (cytosol)
   Genes: Soil531|Soil531.peg.5600

1728. MNXR101036_c
   H2O + 5-Phosphoguanylyl(3->5)guanosine => H+ + 2 GMP  (cytosol)
   Genes: Soil531|Soil531.peg.3061

1729. MNXR99127_c
   Decanoyl-CoA (n-C10:0CoA) + H2O => H+ + CoA + Decanoate (n-C10:0)  (cytosol)
   Genes: Soil531|Soil531.peg.4122

1730. MNXR99471_c
   Fe2+ + Protoporphyrin => 2 H+ + Protoheme  (cytosol)
   Genes: Soil531|Soil531.peg.3386 or (Soil531|Soil531.peg.3384 and Soil531|Soil531.peg.3386)

1731. MNXR108042_c
   D-Galactose 6-phosphate <=> D-Tagatose 6-phosphate  (cytosol)
   Genes: Soil531|Soil531.peg.2198

1732. MNXR102509_c
   ATP + D-Tagatose 6-phosphate => H+ + D-Tagatose 1,6-biphosphate + ADP  (cytosol)
   Genes: Soil531|Soil531.peg.4954

1733. MNXR100136_e
   H2O + Reduced glutathione <=> Cys-Gly + L-Glutamate  (extracellular space)
   Genes: Soil531|Soil531.peg.3259

1734. MNXR100030_e
   H2O + L-Glutamine => Ammonium + L-Glutamate  (extracellular space)
   Genes: Soil531|Soil531.peg.5789

1735. MNXR138491_c
   H2O + GTP => H+ + Formate + 2-Amino-4-hydroxy-6-(erythro-1,2,3-trihydroxypropyl)dihydropteridine triphosphate  (cytosol)
   Genes: Soil531|Soil531.peg.22 or Soil531|Soil531.peg.4592

1736. MNXR138037_c
   3 H2O + 2-Amino-4-hydroxy-6-(erythro-1,2,3-trihydroxypropyl)dihydropteridine triphosphate => 2 H+ + Dihydroneopterin + 3 Phosphate  (cytosol)
   Genes: (Soil531|Soil531.peg.998 and Soil531|Soil531.peg.999) or (Soil531|Soil531.peg.1001 and Soil531|Soil531.peg.1002 and Soil531|Soil531.peg.999)

1737. MNXR138250_c
   H2O + 2-Amino-4-hydroxy-6-(erythro-1,2,3-trihydroxypropyl)dihydropteridine triphosphate => H+ + Diphosphate + Dihydroneopterin monophosphate  (cytosol)
   Genes: Soil531|Soil531.peg.2825

1738. MNXR126238_c
   Dihydroneopterin monophosphate + H2O => Dihydroneopterin + Phosphate  (cytosol)
   Genes: Soil531|Soil531.peg.1225 or Soil531|Soil531.peg.2429 or Soil531|Soil531.peg.2932

1739. MNXR100454_c
   3 H2O + GTP => 2 H+ + Diphosphate + Formate + 2 5 Diamino 6 hydroxy 4 5 phosphoribosylamino pyrimidine  (cytosol)
   Genes: Soil531|Soil531.peg.22

1740. MNXR97430_c
   H+ + H2O + 2 5 Diamino 6 hydroxy 4 5 phosphoribosylamino pyrimidine => Ammonium + 5-Amino-6-(5'-phosphoribosylamino)uracil  (cytosol)
   Genes: Soil531|Soil531.peg.23

1741. MNXR95898_c
   H+ + 5-Amino-6-(5'-phosphoribosylamino)uracil + NADPH => 5-Amino-6-(5'-phosphoribitylamino)uracil + NADP+  (cytosol)
   Genes: Soil531|Soil531.peg.4606

1742. MNXR96145_c
   5-Amino-6-(5'-phosphoribitylamino)uracil + H2O => 4-(1-D-Ribitylamino)-5-aminouracil + Phosphate  (cytosol)
   Genes: Soil531|Soil531.peg.3093 or Soil531|Soil531.peg.3203

1743. MNXR100455_c
   3 H2O + GTP => 2 H+ + Diphosphate + Formate + 2,5-Diamino-6-(ribosylamino)-4-(3H)-pyrimidinone 5'-phosphate  (cytosol)
   Genes: none (spontaneous)

1744. MNXR97435_c
   H+ + H2O + 2,5-Diamino-6-(ribosylamino)-4-(3H)-pyrimidinone 5'-phosphate => Ammonium + 5-Amino-6-(5'-phosphoribosylamino)uracil  (cytosol)
   Genes: Soil531|Soil531.peg.4134

1745. MNXR100459_c
   H+ + H2O + GTP => Ammonium + XTP  (cytosol)
   Genes: Soil531|Soil531.peg.2697 or Soil531|Soil531.peg.5577

1746. MNXR138659_c
   XTP + H2O => H+ + Diphosphate + Xanthosine 5'-phosphate  (cytosol)
   Genes: Soil531|Soil531.peg.2932 or Soil531|Soil531.peg.5588

1747. MNXR102051_c
   XTP + H2O => H+ + Diphosphate + XMP  (cytosol)
   Genes: Soil531|Soil531.peg.690 or Soil531|Soil531.peg.3500 or Soil531|Soil531.peg.3502 or Soil531|Soil531.peg.4451

1748. MNXR100546_c_2
   (S)-3-Hydroxydodecanoyl-CoA + NAD+ => H+ + NADH + 3-Oxododecanoyl-CoA  (cytosol)
   Genes: Soil531|Soil531.peg.4493

1749. MNXR100549_c_2
   (S)-3-Hydroxyoctadecanoyl-CoA + NAD+ => H+ + NADH + 3-Oxooctadecanoyl-CoA  (cytosol)
   Genes: Soil531|Soil531.peg.3419

1750. MNXR100642_c
   L-Histidinol phosphate + H2O => L-Histidinol + Phosphate  (cytosol)
   Genes: Soil531|Soil531.peg.4547

1751. MNXR100587_c
   L-Histidinol + H2O + 2 NAD+ => 3 H+ + 2 NADH + L-Histidine  (cytosol)
   Genes: Soil531|Soil531.peg.2870 or Soil531|Soil531.peg.4400

1752. MNXR100639_c
   L-Histidine => Ammonium + Urocanate  (cytosol)
   Genes: Soil531|Soil531.peg.113 or Soil531|Soil531.peg.1231 or Soil531|Soil531.peg.1667

1753. MNXR105150_c
   H2O + Urocanate => 4-Imidazolone-5-propanoate  (cytosol)
   Genes: Soil531|Soil531.peg.1049 or Soil531|Soil531.peg.1050 or (Soil531|Soil531.peg.1048 and Soil531|Soil531.peg.1050) or (Soil531|Soil531.peg.1049 and Soil531|Soil531.peg.1050) or (Soil531|Soil531.peg.1048 and Soil531|Soil531.peg.1049 and Soil531|Soil531.peg.1050) or (Soil531|Soil531.peg.1044 and Soil531|Soil531.peg.1045 and Soil531|Soil531.peg.1046 and Soil531|Soil531.peg.1047 and Soil531|Soil531.peg.1048 and Soil531|Soil531.peg.1049 and Soil531|Soil531.peg.1050)

1754. MNXR100896_c
   H2O + 4-Imidazolone-5-propanoate => H+ + N-Formimidoyl-L-glutamate  (cytosol)
   Genes: Soil531|Soil531.peg.4218 or Soil531|Soil531.peg.5920

1755. MNXR99593_c
   H2O + N-Formimidoyl-L-glutamate => Formamide + L-Glutamate  (cytosol)
   Genes: Soil531|Soil531.peg.1680 or Soil531|Soil531.peg.2215

1756. MNXR137949_c
   H+ + H2O + 4-Imidazolone-5-propanoate => N Formimino L glutamate  (cytosol)
   Genes: Soil531|Soil531.peg.697

1757. MNXR107887_c
   L-Histidinol + NAD+ <=> H+ + NADH + L Histidinal  (cytosol)
   Genes: Soil531|Soil531.peg.596 or Soil531|Soil531.peg.5205 or Soil531|Soil531.peg.2413

1758. MNXR106847_c
   H2O + L Histidinal + NAD+ => 2 H+ + NADH + L-Histidine  (cytosol)
   Genes: Soil531|Soil531.peg.2386

1759. MNXR101183_c
   H2O + 2-Acyl-sn-glycero-3-phosphoethanolamine (n-C12:0) => H+ + Dodecanoate (n-C12:0) + Sn-Glycero-3-phosphoethanolamine  (cytosol)

1760. MNXR94771_c
   Dodecanoate (n-C12:0) + ATP + 2-Acyl-sn-glycero-3-phosphoglycerol (n-C12:0) => Diphosphate + AMP + Phosphatidylglycerol (didodecanoyl, n-C12:0)  (cytosol)

1761. MNXR100411_c
   H2O + Sn-Glycero-3-phosphoethanolamine => H+ + Ethanolamine + Glycerol 3-phosphate  (cytosol)
   Genes: Soil531|Soil531.peg.3753 or Soil531|Soil531.peg.5543 or Soil531|Soil531.peg.751

1762. MNXR101185_c
   H2O + 2-Acyl-sn-glycero-3-phosphoethanolamine (n-C14:1) => H+ + Sn-Glycero-3-phosphoethanolamine + Tetradecenoate (n-C14:1)  (cytosol)
   Genes: Soil531|Soil531.peg.588

1763. MNXR94773_c
   ATP + 2-Acyl-sn-glycero-3-phosphoglycerol (n-C14:1) + Tetradecenoate (n-C14:1) => Diphosphate + AMP + Phosphatidylglycerol (ditetradec-7-enoyl, n-C14:1)  (cytosol)

1764. MNXR101186_c
   H2O + 2-Acyl-sn-glycero-3-phosphoethanolamine (n-C16:0) => H+ + Hexadecanoate (n-C16:0) + Sn-Glycero-3-phosphoethanolamine  (cytosol)

1765. MNXR101187_c
   H2O + 2-Acyl-sn-glycero-3-phosphoethanolamine (n-C16:1) => H+ + Sn-Glycero-3-phosphoethanolamine + Hexadecenoate (n-C16:1)  (cytosol)
   Genes: Soil531|Soil531.peg.588

1766. MNXR101188_c
   H2O + 2-Acyl-sn-glycero-3-phosphoethanolamine (n-C18:0) => H+ + Octadecanoate (n-C18:0) + Sn-Glycero-3-phosphoethanolamine  (cytosol)

1767. MNXR101190_c
   H2O + 2-Acyl-sn-glycero-3-phosphoglycerol (n-C12:0) => H+ + Dodecanoate (n-C12:0) + Glycerophosphoglycerol  (cytosol)

1768. MNXR100413_c
   H2O + Glycerophosphoglycerol => H+ + Glycerol 3-phosphate + Glycerol  (cytosol)
   Genes: Soil531|Soil531.peg.3753 or Soil531|Soil531.peg.5543 or Soil531|Soil531.peg.751

1769. MNXR101192_c
   H2O + 2-Acyl-sn-glycero-3-phosphoglycerol (n-C14:1) => H+ + Glycerophosphoglycerol + Tetradecenoate (n-C14:1)  (cytosol)

1770. MNXR101194_c
   H2O + 2-Acyl-sn-glycero-3-phosphoglycerol (n-C16:1) => H+ + Glycerophosphoglycerol + Hexadecenoate (n-C16:1)  (cytosol)

1771. MNXR101195_c
   2-Acyl-sn-glycero-3-phosphoglycerol (n-C18:0) + H2O => H+ + Octadecanoate (n-C18:0) + Glycerophosphoglycerol  (cytosol)

1772. MNXR101196_c
   H2O + 2-Acyl-sn-glycero-3-phosphoglycerol (n-C18:1) => H+ + Octadecenoate (n-C18:1) + Glycerophosphoglycerol  (cytosol)
   Genes: Soil531|Soil531.peg.5385

1773. MNXR101734_e
   2 Undecaprenyl-diphospho-N-acetylmuramoyl-(N-acetylglucosamine)-L-ala-D-glu-meso-2,6-diaminopimeloyl-D-ala-D-ala => 2 H+ + 2 Undecaprenyl diphosphate + Two linked disacharide pentapeptide murein units (uncrosslinked, middle of chain)  (extracellular space)
   Genes: Soil531|Soil531.peg.3392 or (Soil531|Soil531.peg.3392 and Soil531|Soil531.peg.3393)

1774. MNXR105042_e
   H2O + Undecaprenyl diphosphate => H+ + Undecaprenyl phosphate + Phosphate  (extracellular space)

1775. MNXR101426_e
   Two linked disacharide pentapeptide murein units (uncrosslinked, middle of chain) => D-Alanine + Two disacharide linked murein units, pentapeptide crosslinked tetrapeptide (A2pm->D-ala) (middle of chain)  (extracellular space)
   Genes: Soil531|Soil531.peg.4697

1776. MNXR101429_e
   H2O + Two disacharide linked murein units, pentapeptide crosslinked tetrapeptide (A2pm->D-ala) (middle of chain) => D-Alanine + Two disacharide linked murein units, tetrapeptide corsslinked tetrapeptide (A2pm->D-ala) (middle of chain)  (extracellular space)
   Genes: Soil531|Soil531.peg.2462

1777. MNXR101434_e
   H2O + Two disacharide linked murein units, tetrapeptide corsslinked tetrapeptide (A2pm->D-ala) (middle of chain) => Two linked disacharide tetrapeptide murein units (uncrosslinked, middle of chain)  (extracellular space)

1778. MNXR101626_e
   Two linked disacharide tetrapeptide murein units (uncrosslinked, middle of chain) => 2 N-Acetyl-D-glucosamine(anhydrous)N-Acetylmuramyl-tetrapeptide  (extracellular space)
   Genes: Soil531|Soil531.peg.3288 or Soil531|Soil531.peg.4020

1779. MNXR101431_e
   H2O + Two linked disacharide pentapeptide murein units (uncrosslinked, middle of chain) => D-Alanine + Two linked disacharide pentapeptide and tetrapeptide murein units (uncrosslinked, middle of chain)  (extracellular space)
   Genes: Soil531|Soil531.peg.2462

1780. MNXR101432_e
   H2O + Two linked disacharide pentapeptide and tetrapeptide murein units (uncrosslinked, middle of chain) => D-Alanine + Two linked disacharide tetrapeptide murein units (uncrosslinked, middle of chain)  (extracellular space)
   Genes: Soil531|Soil531.peg.2462

1781. MNXR101733_e
   Two linked disacharide pentapeptide murein units (uncrosslinked, middle of chain) + Undecaprenyl-diphospho-N-acetylmuramoyl-(N-acetylglucosamine)-L-ala-D-glu-meso-2,6-diaminopimeloyl-D-ala-D-ala => H+ + Undecaprenyl diphosphate + Three linked disacharide pentapeptide murein units (uncrosslinked, middle of chain)  (extracellular space)
   Genes: Soil531|Soil531.peg.4697

1782. MNXR101428_e
   Three linked disacharide pentapeptide murein units (uncrosslinked, middle of chain) => 2 D-Alanine + Three disacharide linked murein units (pentapeptide crosslinked tetrapeptide (A2pm->D-ala) tetrapeptide corsslinked tetrapeptide (A2pm->D-ala)) (middle of chain)  (extracellular space)
   Genes: Soil531|Soil531.peg.2462

1783. MNXR101430_e
   H2O + Three disacharide linked murein units (pentapeptide crosslinked tetrapeptide (A2pm->D-ala) tetrapeptide corsslinked tetrapeptide (A2pm->D-ala)) (middle of chain) => D-Alanine + Three disacharide linked murein units (tetrapeptide crosslinked tetrapeptide (A2pm->D-ala) & tetrapeptide corsslinked tetrapeptide (A2pm->D-ala)) (middle of chain)  (extracellular space)
   Genes: Soil531|Soil531.peg.2462

1784. MNXR101437_e
   H2O + Three disacharide linked murein units (tetrapeptide crosslinked tetrapeptide (A2pm->D-ala) & tetrapeptide corsslinked tetrapeptide (A2pm->D-ala)) (middle of chain) => Three disacharide linked murein units (tetrapeptide crosslinked tetrapeptide (A2pm->D-ala), one uncrosslinked tetrapaptide) (middle of chain)  (extracellular space)
   Genes: Soil531|Soil531.peg.829

1785. MNXR101629_e
   Three disacharide linked murein units (tetrapeptide crosslinked tetrapeptide (A2pm->D-ala), one uncrosslinked tetrapaptide) (middle of chain) => Two disacharide linked murein units, tetrapeptide corsslinked tetrapeptide (A2pm->D-ala) (middle of chain) + N-Acetyl-D-glucosamine(anhydrous)N-Acetylmuramyl-tetrapeptide  (extracellular space)
   Genes: Soil531|Soil531.peg.1667

1786. MNXR101861_c
   H2O + NAD+ => 2 H+ + AMP + NMN  (cytosol)
   Genes: Soil531|Soil531.peg.2794 or Soil531|Soil531.peg.2795

1787. MNXR95841_c
   H+ + ATP + NMN => Diphosphate + NAD+  (cytosol)
   Genes: Soil531|Soil531.peg.2666 or Soil531|Soil531.peg.267 or Soil531|Soil531.peg.5560

1788. MNXR101970_c
   H2O + NMN => N Ribosylnicotinamide + Phosphate  (cytosol)
   Genes: Soil531|Soil531.peg.1470

1789. MNXR104069_c
   N Ribosylnicotinamide + ATP => H+ + NMN + ADP  (cytosol)
   Genes: Soil531|Soil531.peg.2892 or Soil531|Soil531.peg.54

1790. MNXR101969_c
   H2O + NMN => 2 Ammonium + Nicotinate D-ribonucleotide  (cytosol)
   Genes: Soil531|Soil531.peg.3314 or Soil531|Soil531.peg.1791 or Soil531|Soil531.peg.734 or Soil531|Soil531.peg.846

1791. MNXR103048_c
   N Ribosylnicotinamide + Phosphate => H+ + Nicotinamide + Alpha-D-Ribose 1-phosphate  (cytosol)
   Genes: Soil531|Soil531.peg.3142

1792. MNXR101977_c
   H2O + Nicotinamide => Ammonium + Nicotinate  (cytosol)
   Genes: Soil531|Soil531.peg.2716

1793. MNXR106899_c
   N Ribosylnicotinamide + H2O => H+ + Nicotinamide + D-Ribose  (cytosol)
   Genes: Soil531|Soil531.peg.4852 or Soil531|Soil531.peg.1784

1794. MNXR101871_c
   H+ + NADH + Menaquinone 7 => Menaquinol 7 + NAD+  (cytosol)
   Genes: Soil531|Soil531.peg.1195

1795. MNXR101872_c
   H+ + NADH + Ubiquinone-8 => Ubiquinol-8 + NAD+  (cytosol)
   Genes: Soil531|Soil531.peg.1195

1796. MNXR101882_c
   ATP + NAD+ => H+ + NADP+ + ADP  (cytosol)
   Genes: Soil531|Soil531.peg.4024

1797. MNXR101883_c
   GTP + NAD+ => H+ + GDP + NADP+  (cytosol)
   Genes: Soil531|Soil531.peg.4024

1798. MNXR101888_c
   H2O + NAD+ => H+ + Nicotinamide + ADPribose  (cytosol)
   Genes: Soil531|Soil531.peg.1286

1799. MNXR95480_c
   H2O + ADPribose => 2 H+ + AMP + Alpha-D-Ribose 5-phosphate  (cytosol)
   Genes: Soil531|Soil531.peg.2697

1800. MNXR106807_c
   H2O + ADPribose => 2 H+ + AMP + ribose 5 phosphate  (cytosol)
   Genes: Soil531|Soil531.peg.2289 or Soil531|Soil531.peg.4951 or Soil531|Soil531.peg.805 or Soil531|Soil531.peg.3931 or Soil531|Soil531.peg.1818 or Soil531|Soil531.peg.3593 or Soil531|Soil531.peg.5156 or Soil531|Soil531.peg.4604 or Soil531|Soil531.peg.82 or Soil531|Soil531.peg.205 or Soil531|Soil531.peg.3700 or Soil531|Soil531.peg.1556 or Soil531|Soil531.peg.5452 or Soil531|Soil531.peg.4565 or Soil531|Soil531.peg.804 or Soil531|Soil531.peg.252

1801. MNXR101890_c
   H+ + Menaquinone 6 + NADPH => NADP+ + Menaquinol 6  (cytosol)
   Genes: Soil531|Soil531.peg.1286 or Soil531|Soil531.peg.442 or Soil531|Soil531.peg.5415

1802. MNXR101891_c
   H+ + Ubiquinone-8 + NADPH => Ubiquinol-8 + NADP+  (cytosol)
   Genes: Soil531|Soil531.peg.1286 or Soil531|Soil531.peg.4230 or Soil531|Soil531.peg.5415

1803. MNXR101948_c
   H+ <=>  (cytosol)
   Genes: Soil531|Soil531.peg.3951 or Soil531|Soil531.peg.709

1804. MNXR102010_c
   H+ + NADH + O2 => Hydrogen peroxide + NAD+  (cytosol)
   Genes: Soil531|Soil531.peg.2951

1805. MNXR102034_c
   H2O + CMP => Cytidine + Phosphate  (cytosol)
   Genes: Soil531|Soil531.peg.4846 or Soil531|Soil531.peg.606 or Soil531|Soil531.peg.789

1806. MNXR102037_c
   AMP + H2O => Adenosine + Phosphate  (cytosol)
   Genes: Soil531|Soil531.peg.789

1807. MNXR95456_c
   Adenosine + ATP => H+ + AMP + ADP  (cytosol)
   Genes: Soil531|Soil531.peg.1655

1808. MNXR95459_c
   H2O + Adenosine => Adenine + D-Ribose  (cytosol)
   Genes: Soil531|Soil531.peg.4625

1809. MNXR103343_c
   Adenosine + Phosphate => Adenine + Alpha-D-Ribose 1-phosphate  (cytosol)
   Genes: Soil531|Soil531.peg.2676

1810. MNXR96131_c
   H2O + ATP => H+ + ADP + Phosphate  (cytosol)
   Genes: Soil531|Soil531.peg.2302 or Soil531|Soil531.peg.2893

1811. MNXR102043_c
   H2O + GTP => H+ + GDP + Phosphate  (cytosol)
   Genes: Soil531|Soil531.peg.2302

1812. MNXR102052_c
   H2O + GTP => H+ + Diphosphate + GMP  (cytosol)
   Genes: Soil531|Soil531.peg.3360 or Soil531|Soil531.peg.4097 or Soil531|Soil531.peg.5588

1813. MNXR102054_c
   H2O + ATP => H+ + Diphosphate + AMP  (cytosol)
   Genes: Soil531|Soil531.peg.5588

1814. MNXR102347_e
   H2O + 1,2-didodecanoyl-sn-glycerol 3-phosphate => 1,2-Diacyl-sn-glycerol (didodecanoyl, n-C12:0) + Phosphate  (extracellular space)

1815. MNXR102348_e
   H2O + 1,2-ditetradecanoyl-sn-glycerol 3-phosphate => 1,2-Diacyl-sn-glycerol (ditetradecanoyl, n-C14:0) + Phosphate  (extracellular space)